long chain fatty acid ester synthesis (engineered) in an organism or community that the file does not name
Subsystem of akk_GCF_018847015.1 (Zhangjyfree/fast-mic-manuscript), a genome-scale metabolic model of an organism or community that the file does not name. It holds 34 reactions and 2 genes.

1. pyruvate:thiamin diphosphate acetaldehydetransferase (decarboxylating), EC 2.2.1.6
   H+ + Pyruvate + TPP -> CO2 + 2-Hydroxyethyl-ThPP  (cytosol)
   Genes: NZ_CP072018_1_894 and NZ_CP072018_1_91
   KEGG R00014; MetaNetX MNXR102428

2. Butanoate:CoA ligase (AMP-forming), EC 6.2.1.2, 6.2.1.3
   ATP + CoA + Butyrate -> PPi + H+ + AMP + Butyryl-CoA  (cytosol)
   KEGG R01176; MetaNetX MNXR106852

3. Palmitate:CoA ligase (AMP-forming), EC 6.2.1.2, 6.2.1.3
   ATP + CoA + Palmitate -> PPi + H+ + AMP + Palmitoyl-CoA  (cytosol)
   KEGG R01280; MetaNetX MNXR99153

4. FACOAL140(ISO), EC 6.2.1.2, 6.2.1.3
   ATP + CoA + fa1 -> PPi + AMP + fa1coa  (cytosol)

5. FACOAL150(anteiso), EC 6.2.1.2, 6.2.1.3
   ATP + CoA + fa4 -> PPi + AMP + fa4coa  (cytosol)

6. FACOAL150(ISO), EC 6.2.1.2, 6.2.1.3
   ATP + CoA + fa3 -> PPi + AMP + fa3coa  (cytosol)

7. FACOAL160(ISO), EC 6.2.1.2, 6.2.1.3
   ATP + CoA + fa6 -> PPi + AMP + fa6coa  (cytosol)

8. FACOAL170(anteiso), EC 6.2.1.2, 6.2.1.3
   ATP + CoA + fa12 -> PPi + AMP + fa12coa  (cytosol)

9. FACOAL170(ISO), EC 6.2.1.2, 6.2.1.3
   ATP + CoA + fa11 -> PPi + AMP + fa11coa  (cytosol)

10. acyl-coenzyme A ligase, EC 6.2.1.2, 6.2.1.3
   ATP + CoA + Myristic acid -> PPi + H+ + AMP + Myristoyl-CoA  (cytosol)

11. fatty-acid-CoA ligase (decanoate transport via vectoral Co-A coupling), EC 6.2.1.2, 6.2.1.3
   ATP [cytosol] + CoA [cytosol] + H+ [extracellular space] + Decanoate [extracellular space] -> PPi [cytosol] + 2 H+ [cytosol] + AMP [cytosol] + Decanoyl-CoA [cytosol]

12. fatty-acid-CoA ligase (dodecanoate transport via vectoral Co-A coupling), EC 6.2.1.2, 6.2.1.3
   ATP [cytosol] + CoA [cytosol] + H+ [extracellular space] + ddca [extracellular space] -> PPi [cytosol] + 2 H+ [cytosol] + AMP [cytosol] + Lauroyl-CoA [cytosol]

13. fatty-acid-CoA ligase (tetradecanoate transport via vectoral Co-A coupling), EC 6.2.1.2, 6.2.1.3
   ATP [cytosol] + CoA [cytosol] + H+ [extracellular space] + Myristic acid [extracellular space] -> PPi [cytosol] + 2 H+ [cytosol] + AMP [cytosol] + Myristoyl-CoA [cytosol]

14. fatty-acid-CoA ligase (tetradecenoate transport via vectoral Co-A coupling), EC 6.2.1.2, 6.2.1.3
   ATP [cytosol] + CoA [cytosol] + H+ [extracellular space] + tetradecenoate [extracellular space] -> PPi [cytosol] + H+ [cytosol] + AMP [cytosol] + Tetradecenoyl-CoA [cytosol]

15. fatty-acid-CoA ligase (hexadecanoate transport via vectoral Co-A coupling), EC 6.2.1.2, 6.2.1.3
   ATP [cytosol] + CoA [cytosol] + H+ [extracellular space] + Palmitate [extracellular space] -> PPi [cytosol] + 2 H+ [cytosol] + AMP [cytosol] + Palmitoyl-CoA [cytosol]

16. fatty-acid-CoA ligase (hexadecenoate transport via vectoral Co-A coupling), EC 6.2.1.2, 6.2.1.3
   ATP [cytosol] + CoA [cytosol] + H+ [extracellular space] + hexadecenoate [extracellular space] -> PPi [cytosol] + H+ [cytosol] + AMP [cytosol] + Hexadecenoyl-CoA [cytosol]

17. fatty-acid-CoA ligase (octadecanoate transport via vectoral Co-A coupling), EC 6.2.1.2, 6.2.1.3
   ATP [cytosol] + CoA [cytosol] + H+ [extracellular space] + ocdca [extracellular space] -> PPi [cytosol] + 2 H+ [cytosol] + AMP [cytosol] + strcoa [cytosol]

18. fatty-acid-CoA ligase (octadecenoate transport via vectoral Co-A coupling), EC 6.2.1.2, 6.2.1.3
   ATP [cytosol] + CoA [cytosol] + H+ [extracellular space] + octadecenoate [extracellular space] -> PPi [cytosol] + H+ [cytosol] + AMP [cytosol] + Octadecenoyl-CoA [cytosol]

19. fatty-acid-CoA ligase (hexanoate transport via vectoral Co-A coupling), EC 6.2.1.2, 6.2.1.3
   ATP [cytosol] + CoA [cytosol] + H+ [extracellular space] + Hexanoate [extracellular space] -> PPi [cytosol] + 2 H+ [cytosol] + AMP [cytosol] + Hexanoyl-CoA [cytosol]

20. fatty-acid-CoA ligase (octanoate transport via vectoral Co-A coupling), EC 6.2.1.2, 6.2.1.3
   ATP [cytosol] + CoA [cytosol] + H+ [extracellular space] + octanoate [extracellular space] -> PPi [cytosol] + 2 H+ [cytosol] + AMP [cytosol] + Octanoyl-CoA [cytosol]

21. octanoyl-CoA ligase, EC 6.2.1.2, 6.2.1.3
   ATP + CoA + octanoate -> PPi + H+ + AMP + Octanoyl-CoA  (cytosol)
   MetaNetX MNXR99205

22. fatty-acid--CoA ligase (octadecynoate), EC 6.2.1.2, 6.2.1.3
   ATP + CoA + octadecynoate -> PPi + AMP + Octadecynoyl-CoA  (cytosol)

23. acyl-coenzyme A ligase, EC 6.2.1.2, 6.2.1.3
   ATP + CoA + ocdca -> PPi + H+ + AMP + strcoa  (cytosol)
   MetaNetX MNXR99164

24. acyl-coenzyme A ligase, EC 6.2.1.2, 6.2.1.3
   ATP + CoA + ddca -> PPi + H+ + AMP + Lauroyl-CoA  (cytosol)
   MetaNetX MNXR120051

25. fatty-acid--CoA ligase (decanoate), peroxisomal, EC 6.2.1.2, 6.2.1.3
   ATP + CoA + Decanoate -> PPi + H+ + AMP + Decanoyl-CoA  (cytosol)
   MetaNetX MNXR118203

26. fatty-acid--CoA ligase (Iso-C16:1), EC 6.2.1.2, 6.2.1.3
   ATP + CoA + Fatty acid (Iso-C16:1) <-> PPi + H+ + AMP + Iso-C16:1 CoA  (cytosol)

27. fatty-acid--CoA ligase (anteiso-C17:1), EC 6.2.1.2, 6.2.1.3
   ATP + CoA + Fatty acid (Anteiso-C17:1) <-> PPi + H+ + AMP + Anteiso-C17:1 CoA  (cytosol)

28. fatty-acid--CoA ligase (Iso-C17:1), EC 6.2.1.2, 6.2.1.3
   ATP + CoA + Fatty acid (Iso-C17:1) <-> PPi + H+ + AMP + Iso-C17:1 CoA  (cytosol)

29. fatty-acid--CoA ligase (Iso-C14:0), EC 6.2.1.2, 6.2.1.3
   ATP + CoA + fa1 -> PPi + AMP + Iso-C14:0 CoA  (cytosol)

30. fatty-acid--CoA ligase (anteiso-C15:0), EC 6.2.1.2, 6.2.1.3
   ATP + CoA + fa4 -> PPi + AMP + Anteiso-C15:0 CoA  (cytosol)

31. fatty-acid--CoA ligase (Iso-C15:0), EC 6.2.1.2, 6.2.1.3
   ATP + CoA + fa3 -> PPi + AMP + Iso-C15:0 CoA  (cytosol)

32. fatty-acid--CoA ligase (Iso-C16:0), EC 6.2.1.2, 6.2.1.3
   ATP + CoA + fa6 -> PPi + AMP + Iso-C16:0 CoA  (cytosol)

33. fatty-acid--CoA ligase (Iso-C17:0), EC 6.2.1.2, 6.2.1.3
   ATP + CoA + fa11 -> PPi + AMP + Iso-C17:0 CoA  (cytosol)

34. acyl coa transferase (c18:1(c9)), EC 6.2.1.2, 6.2.1.3
   ATP + CoA + Oleate -> PPi + H+ + AMP + cis-octadec-9-enoyl-coa  (cytosol)
   MetaNetX MNXR122919